AGORA2 Escherichia coli O104 H4 str Ec11 6006: Aminosugar metabolism
Organism: Escherichia coli O104 H4 str Ec11 6006
20 reactions and 36 genes.

reaction | equation | compartment | EC | gene rule | PMID
AHEXASE3: Hexosaminidase | N,N-diacetylchitobiose + Water <=> 2 N-acetyl-D-glucosamine | cytosol | 3.2.1.52 | WP_000529331.1 | -
G4E: UDPglucosamine 4-epimerase | UDP-glucosamine <=> UDP-galactosamine | cytosol | - | BAE67_RS01415 or BAE67_RS18680 or WP_001265438.1 | -
HEX10: Hexokinase (D-Glucosamine:ATP) | ATP + D-Glucosamine => ADP + D-Glucosamine 6-phosphate + proton | cytosol | 2.7.1.1, 2.7.1.8 | WP_001208134.1 or BAE67_RS02045 | -
G6PDA: Glucosamine-6-Phosphate Deaminase | D-Glucosamine 6-phosphate + Water => D-Fructose 6-phosphate + Ammonium | cytosol | 3.5.99.6 | WP_001237072.1 or WP_000766907.1 or BAE67_RS18260 | -
GF6PTA: Glutamine-Fructose-6-Phosphate Transaminase | D-Fructose 6-phosphate + L-glutamine => D-Glucosamine 6-phosphate + L-glutamate | cytosol | 2.6.1.16 | 1240767.3.2213.peg | -
ACGAMPM: Phosphoacetylglucosamine Mutase | N-acetyl-D-glucosamine 6-phosphate(2-) <=> N-Acetyl-D-glucosamine 1-phosphate | cytosol | 5.4.2.3 | WP_000816471.1 or BAE67_RS14750 or WP_000090635.1 | -
UAGDP: UDP-N-Acetylglucosamine Diphosphorylase | N-Acetyl-D-glucosamine 1-phosphate + proton + UTP => Diphosphate + UDP-N-acetyl-alpha-D-glucosamine(2-) | cytosol | 2.7.7.23 | 1240767.3.2214_5_4.peg | -
UAG2E: UDP-N-acetylglucosamine 2-epimerase | UDP-N-acetyl-alpha-D-glucosamine(2-) <=> UDP-N-acetyl-D-mannosamine | cytosol | 5.1.3.14 | BAE67_RS01390 or BAE67_RS11315 | -
UACMAMO: UDP-N-acetyl-D-mannosamine oxidoreductase | Water + 2 Nicotinamide adenine dinucleotide + UDP-N-acetyl-D-mannosamine => 3 proton + 2 Nicotinamide adenine dinucleotide - reduced + UDP-N-acetyl-D-mannosaminouronate | cytosol | 1.1.1.336 | BAE67_RS11320 or WP_000006625.1 | -
UAG2EMA: UDP-N-acetyl-D-glucosamine 2-epimerase (Hydrolysis) | Water + UDP-N-acetyl-alpha-D-glucosamine(2-) <=> N-acetyl-D-mannosamine + proton + UDP | cytosol | 3.2.1.183, 5.1.3.14, 5.1.3.7 | BAE67_RS11315 or BAE67_RS01390 | -
ACNAMS: N-acetylneuraminate synthase | N-acetyl-D-mannosamine + Water + Phosphoenolpyruvate => N-acetylneuraminate + hydrogenphosphate | cytosol | 2.5.1.56, 4.1.3.19 | WP_001034031.1 or BAE67_RS01400 | -
ACNML: N-Acetylneuraminate lyase | N-acetylneuraminate => N-acetyl-D-mannosamine + Pyruvate | cytosol | 4.1.3.3 | (WP_000224714.1 or BAE67_RS07990) or (WP_000224714.1 or BAE67_RS07990) | -
AMANK: N-Acetyl-D-Mannosamine Kinase | N-acetyl-D-mannosamine + ATP => N-acetyl-D-mannosamine 6-phosphate(2-) + ADP + proton | cytosol | 2.7.1.60 | WP_000209017.1 or BAE67_RS07975 | -
AMANAPEr: N-acetylmannosamine 6-phosphate epimerase | N-acetyl-D-mannosamine 6-phosphate(2-) <=> N-acetyl-D-glucosamine 6-phosphate(2-) | cytosol | 5.1.3.9 | BAE67_RS14125 or WP_000859648.1 or BAE67_RS07980 | -
AGDC: N-Acetylglucosamine-6-Phosphate Deacetylase | N-acetyl-D-glucosamine 6-phosphate(2-) + Water => Acetate + D-Glucosamine 6-phosphate | cytosol | 3.5.1.25 | BAE67_RS18255 or WP_001307408.1 or WP_000271147.1 | -
AMAPH: N-Acetyl-D-mannosamine 6-phosphate hydrolase | N-acetyl-D-mannosamine + hydrogenphosphate <=> N-acetyl-D-mannosamine 6-phosphate(2-) + Water | cytosol | - | WP_001299673.1 | -
CMPSAS: CMP Sialic Acid Synthase | N-acetylneuraminate + CTP => CMP-N-acetyl-beta-neuraminate(2-) + Diphosphate | cytosol | 2.7.7.43 | BAE67_RS01395 | -
UAG4E: UDP-N-Acetylglucosamine 4-Epimerase | UDP-N-acetyl-alpha-D-glucosamine(2-) <=> UDP-N-acetyl-D-galactosamine(2-) | cytosol | 5.1.3.7 | BAE67_RS18680 or (BAE67_RS18680 or BAE67_RS01415 or WP_001265438.1) | -
UAGAAT: UDP-N-acetylglucosamine acyltransferase | (R)-3-Hydroxytetradecanoyl-[acyl-carrier protein] + UDP-N-acetyl-alpha-D-glucosamine(2-) <=> acyl carrier protein + UDP-3-O-(3-hydroxytetradecanoyl)-N-acetylglucosamine | cytosol | 2.3.1.129 | BAE67_RS15760 or WP_000565966.1 | -
UAGCVT_r: UDP-N-acetylglucosamine 1-carboxyvinyltransferase (EC 2.5.1.7) | Phosphoenolpyruvate + UDP-N-acetyl-alpha-D-glucosamine(2-) <=> hydrogenphosphate + UDP-N-acetyl-3-O-(1-carboxyvinyl)-D-glucosamine | cytosol | 2.5.1.7 | WP_000357259.1 or BAE67_RS07835 | -